Tetrahydrobiopterin metabolism in Homo sapiens
Subsystem of ASYN (opencobra/COBRA.papers), a genome-scale metabolic model of Homo sapiens. It holds 9 reactions and 8 genes.

1. Tetrahydrobiopterin-4A-Carbinolamine Dehydratase, EC 4.2.1.96
   4A-Hydroxytetrahydrobiopterin -> Water + 6,7-Dihydrobiopterin  (cytosol)
   Genes: PCBD1 or PCBD1
   Evidence: PMID 10727395
   Note: SAB  based on PMID 10727395

2. 6, 7-Dihydropteridine Reduction, EC 3.5.2.3
   5-Methyltetrahydrofolate + 6,7-Dihydrobiopterin -> Proton + 5,6,7,8-Tetrahydrobiopterin + 5,10-Methylenetetrahydrofolate  (cytosol)
   Evidence: PMID 3735413

3. L-Phenylalanine, Tetrahydrobiopterin:Oxygen Oxidoreductase (4-Hydroxylating) Phenylalanine, Tyrosine And Tryptophan Biosynthesis, EC 1.14.16.1
   Oxygen + 5,6,7,8-Tetrahydrobiopterin + L-Phenylalanine -> Water + 6,7-Dihydrobiopterin + L-Tyrosine  (cytosol)
   Genes: PAH
   Evidence: PMID 3298976, 4074362

4. 6, 7-Dihydropteridine Reductase, EC 1.5.1.34
   Proton + Nicotinamide Adenine Dinucleotide - Reduced + 6,7-Dihydrobiopterin -> Nicotinamide Adenine Dinucleotide + 5,6,7,8-Tetrahydrobiopterin  (cytosol)
   Genes: QDPR
   Evidence: PMID 10727395

5. L-Tryptophan, Tetrahydrobiopterin:Oxygen Oxidoreductase (5-Hydroxylating), EC 1.14.16.4
   Oxygen + 5,6,7,8-Tetrahydrobiopterin + L-Tryptophan -> Water + 5-Hydroxy-L-Tryptophan + 6,7-Dihydrobiopterin  (cytosol)
   Genes: TPH1 or TPH2

6. NADPH:6, 7-Dihydropteridine Oxidoreductase Ec:1.5.1.34
   Proton + Nicotinamide Adenine Dinucleotide Phosphate - Reduced + 6,7-Dihydrobiopterin -> Nicotinamide Adenine Dinucleotide Phosphate + 5,6,7,8-Tetrahydrobiopterin  (cytosol)
   Genes: QDPR
   Evidence: PMID 7317032

7. GTP Cyclohydrolase I, EC 3.5.4.16
   Water + Guanosine-5'-Triphosphate -> Proton + Formate + 7,8-Dihydroneopterin 3-Triphosphate  (cytosol)
   Genes: GCH1
   Evidence: PMID 10727395
   Note: The reaction involves hydrolysis of two C-N bonds and isomerization of the pentose unit; the recyclization may be non-enzymic

8. 6-Pyruvoyltetrahydropterin Synthase, EC 4.2.3.12
   7,8-Dihydroneopterin 3-Triphosphate -> Triphosphate + 6-Pyruvoyl-5,6,7,8-Tetrahydropterin  (cytosol)
   Genes: PTS
   Evidence: PMID 10727395
   Note: Formery EC 4.6.1.10; New EC 4.2.3.12 catalyses triphosphate elimination and an intramolecular redox reaction in the presence of Mg2+. It has been identified in human liver. The product is 6-pyruvoyltetrahydrobiopterin

9. Sepiapterin Reductase, EC 1.1.1.153
   2 Proton + 2 Nicotinamide Adenine Dinucleotide Phosphate - Reduced + 6-Pyruvoyl-5,6,7,8-Tetrahydropterin -> 2 Nicotinamide Adenine Dinucleotide Phosphate + 5,6,7,8-Tetrahydrobiopterin  (cytosol)
   Genes: SPR
   Evidence: PMID 10727395

Genes: PTS, SPR, PCBD1, PAH, TPH1, TPH2, QDPR, GCH1